B_uniformis (behzadk/ParaGEM): Transport, Outer Membrane Porin
Organism: an organism or community that the file does not name
65 reactions and 4 genes.
The model file names no subsystems; reactions are grouped by the subsystem or pathway that their identifiers have in BiGG, VMH, KEGG or MetaCyc, so a group may be only a fragment of its pathway.

1. LalaDgluMdap (tripeptide) transport via diffusion (extracellular to periplasm)
   L-alanine-D-glutamate-meso-2,6-diaminoheptanedioate [extracellular space] <=> L-alanine-D-glutamate-meso-2,6-diaminoheptanedioate [periplasm]

2. 4-aminobutyrate transport via diffusion (extracellular to periplasm)
   4-Aminobutanoate [extracellular space] <=> 4-Aminobutanoate [periplasm]

3. Acetate transport via diffusion (extracellular to periplasm)
   Acetate [extracellular space] <=> Acetate [periplasm]
   Genes: EDO54168_1

4. D-alanyl-D-alanine (DalaDala) transport via diffusion (extracellular to periplasm)
   D-Alanyl-D-alanine [extracellular space] <=> D-Alanyl-D-alanine [periplasm]

5. L-arabinose transport via diffusion (extracellular to periplasm)
   L-Arabinose [extracellular space] <=> L-Arabinose [periplasm]

6. Butyrate transport via diffusion (extracellular to periplasm)
   Butyrate (n-C4:0) [extracellular space] <=> Butyrate (n-C4:0) [periplasm]
   Genes: EDO54168_1

7. Calcium (Ca+2) transport via diffusion (extracellular to periplasm), EC 3.6.3.8
   Calcium [extracellular space] <=> Calcium [periplasm]
   Genes: EDO54168_1

8. Cadmium (Cd+2) transport via diffusion (extracellular to periplasm)
   Cadmium [extracellular space] <=> Cadmium [periplasm]
   Genes: EDO54168_1

9. Cellobiose transport transport via diffusion extracellular to periplasm
   Cellobiose [extracellular space] <=> Cellobiose [periplasm]
   Genes: EDO53067_1

10. Cellobiose transport via permease
   Cellobiose [periplasm] => Cellobiose [cytosol]

11. Chloride (Cl-1) transport via diffusion (extracellular to periplasm)
   Chloride [extracellular space] <=> Chloride [periplasm]
   Genes: EDO54168_1

12. CO2 transport via diffusion (extracellular to periplasm)
   CO2 [extracellular space] <=> CO2 [periplasm]
   Genes: EDO54168_1

13. Cobalt (Co+2) transport via diffusion (extracellular to periplasm)
   Co2+ [extracellular space] <=> Co2+ [periplasm]
   Genes: EDO54168_1

14. Copper (Cu+2) transport via diffusion (extracellular to periplasm)
   Cu2+ [extracellular space] <=> Cu2+ [periplasm]
   Genes: EDO54168_1

15. L-cysteine transport via diffusion (extracellular to periplasm)
   L-Cysteine [extracellular space] <=> L-Cysteine [periplasm]

16. Cytidine transport via diffusion (extracellular to periplasm)
   Cytidine [extracellular space] <=> Cytidine [periplasm]

17. D-Alanine transport via diffusion (extracellular to periplasm)
   D-Alanine [extracellular space] <=> D-Alanine [periplasm]

18. D-arabinose transport via diffusion (extracellular to periplasm)
   D Arabinose [extracellular space] <=> D Arabinose [periplasm]
   Genes: EDO53067_1

19. Decanoate transport via diffusion (extracellular to periplasm)
   Decanoate (n-C10:0) [extracellular space] <=> Decanoate (n-C10:0) [periplasm]

20. Deoxyguanosine transport via diffusion (extracellular to periplasm)
   Deoxyguanosine [extracellular space] <=> Deoxyguanosine [periplasm]

21. Deoxyinosine transport via diffusion (extracellular to periplasm)
   Deoxyinosine [extracellular space] <=> Deoxyinosine [periplasm]

22. Ethanol transport via diffusion (extracellular to periplasm)
   Ethanol [extracellular space] <=> Ethanol [periplasm]
   Genes: EDO54168_1

23. Iron (II) transport via diffusion (extracellular to periplasm)
   Fe2+ [extracellular space] <=> Fe2+ [periplasm]
   Genes: EDO54168_1

24. L-fucose transport via diffusion (extracellular to periplasm)
   L-Fucose [extracellular space] <=> L-Fucose [periplasm]

25. Fumarate transport via diffusion (extracellular to periplasm)
   Fumarate [extracellular space] <=> Fumarate [periplasm]

26. D-galacturonate transport via diffusion (extracellular to periplasm)
   D-Galacturonate [extracellular space] <=> D-Galacturonate [periplasm]
   Genes: EDO54168_1

27. D-glucuronat transport via diffusion (extracellular to periplasm)
   D-Glucuronate [extracellular space] <=> D-Glucuronate [periplasm]
   Genes: EDO54168_1

28. L-glutamine transport via diffusion (extracellular to periplasm)
   L-Glutamine [extracellular space] <=> L-Glutamine [periplasm]

29. Glycerol transport via diffusion (extracellular to periplasm)
   Glycerol [extracellular space] <=> Glycerol [periplasm]
   Genes: EDO54168_1

30. Guanosine transport via diffusion (extracellular to periplasm)
   Guanosine [extracellular space] <=> Guanosine [periplasm]

31. H2O transport via diffusion (extracellular to periplasm)
   H2O [extracellular space] <=> H2O [periplasm]
   Genes: EDO54045_1 or EDO54168_1 (can also be spontaneous)

32. Hydrogen transport via diffusion (extracellular to periplasm)
   H2 [extracellular space] <=> H2 [periplasm]
   Genes: EDO54168_1

33. 3-hydroxycinnamic acid transport via diffusion (extracellular to periplasm)
   3-hydroxycinnamic acid [extracellular space] <=> 3-hydroxycinnamic acid [periplasm]

34. 3-(3-hydroxyphenyl)propionate transport via diffusion (extracellular to periplasm)
   3-(3-hydroxy-phenyl)propionate [extracellular space] <=> 3-(3-hydroxy-phenyl)propionate [periplasm]

35. Proton transport via diffusion (extracellular to periplasm)
   H+ [extracellular space] <=> H+ [periplasm]
   Genes: EDO54168_1

36. L-isoleucine transport via diffusion (extracellular to periplasm)
   L-Isoleucine [extracellular space] <=> L-Isoleucine [periplasm]
   Genes: EDO54168_1

37. Inositol transport via diffusion (extracellular to periplasm)
   Myo-Inositol [extracellular space] <=> Myo-Inositol [periplasm]

38. Potassium transport via diffusion (extracellular to periplasm)
   Potassium [extracellular space] <=> Potassium [periplasm]
   Genes: EDO54168_1

39. L-alanyl-D-glutamate transport via diffusion (extracellular to periplasm)
   L-alanine-D-glutamate [extracellular space] <=> L-alanine-D-glutamate [periplasm]

40. L-leucine transport via diffusion (extracellular to periplasm)
   L-Leucine [extracellular space] <=> L-Leucine [periplasm]
   Genes: EDO54168_1

41. L-Lyxose transport via diffusion (extracellular to periplasm)
   L-Lyxose [extracellular space] <=> L-Lyxose [periplasm]

42. Melibiose transport via diffusion (extracellular to periplasm)
   Melibiose [extracellular space] <=> Melibiose [periplasm]

43. Methanol transport via diffusion (extracellular to periplasm)
   Methanol [extracellular space] <=> Methanol [periplasm]
   Genes: EDO54168_1

44. L-methionine S-oxide diffusion (extracellular)
   L-Methionine Sulfoxide [extracellular space] <=> L-Methionine Sulfoxide [periplasm]

45. L-methionine R-oxide diffusion (extracellular)
   L-methionine-R-sulfoxide [extracellular space] <=> L-methionine-R-sulfoxide [periplasm]

46. Magnesium (Mg+2) transport via diffusion (extracellular to periplasm)
   Magnesium [extracellular space] <=> Magnesium [periplasm]
   Genes: EDO54168_1

47. Sodium transport via diffusion (extracellular to periplasm)
   Sodium [extracellular space] <=> Sodium [periplasm]
   Genes: EDO54168_1

48. Ammonia transport via diffusion (extracellular to periplasm)
   Ammonium [extracellular space] <=> Ammonium [periplasm]
   Genes: EDO54168_1 (can also be spontaneous)

49. Nickel transport via diffusion (extracellular to periplasm)
   Nickel [extracellular space] <=> Nickel [periplasm]
   Genes: EDO54168_1

50. Nitrite transport via diffusion (extracellular to periplasm)
   Nitrite [extracellular space] <=> Nitrite [periplasm]
   Genes: EDO54168_1

51. Nitrate transport via diffusion (extracellular to periplasm)
   Nitrate [extracellular space] <=> Nitrate [periplasm]
   Genes: EDO54168_1

52. Nitric oxide transport via diffusion (extracellular to periplasm)
   Nitric oxide [extracellular space] <=> Nitric oxide [periplasm]

53. Octanoate transport via diffusion (extracellular to periplasm)
   Octanoate (n-C8:0) [extracellular space] <=> Octanoate (n-C8:0) [periplasm]

54. L-phenylalanine transport via diffusion (extracellular to periplasm)
   L-Phenylalanine [extracellular space] <=> L-Phenylalanine [periplasm]

55. Phosphate transport via diffusion (extracellular to periplasm)
   Phosphate [extracellular space] <=> Phosphate [periplasm]
   Genes: EDO54168_1

56. Propionate transport via diffusion
   Propionate (n-C3:0) [extracellular space] <=> Propionate (n-C3:0) [periplasm]
   Genes: EDO54168_1

57. L-Prolinylglycine transport via diffusion (extracellular to periplasm)
   L-Prolinylglycine [extracellular space] <=> L-Prolinylglycine [periplasm]

58. Pyridoxal transport via diffusion (extracellular)
   Pyridoxal [extracellular space] <=> Pyridoxal [periplasm]

59. Raffinose transport transport via diffusion extracellular to periplasm
   Raffinose [extracellular space] <=> Raffinose [periplasm]
   Genes: EDO53067_1

60. Sulfate transport via diffusion (extracellular to periplasm)
   Sulfate [extracellular space] <=> Sulfate [periplasm]
   Genes: EDO54168_1

61. D-tartrate transport via diffusion (extracellular to periplasm)
   D-tartrate [extracellular space] <=> D-tartrate [periplasm]

62. Urea transport via diffusion (extracellular to periplasm)
   Urea [extracellular space] <=> Urea [periplasm]
   Genes: EDO55146_1

63. L-valine transport via diffusion (extracellular to periplasm)
   L-Valine [extracellular space] <=> L-Valine [periplasm]
   Genes: EDO54168_1

64. D-xylose transport via diffusion (extracellular to periplasm)
   D-Xylose [extracellular space] <=> D-Xylose [periplasm]

65. Zinc (Zn+2) transport via diffusion (extracellular to periplasm)
   Zinc [extracellular space] <=> Zinc [periplasm]
   Genes: EDO54168_1